B_producta (DriesClose/Validation-PaRMMoSaHN): petroselinate biosynthesis
Organism: an organism or community that the file does not name
25 reactions and 9 genes.

- NADP + R-3-hydroxypalmitoyl-acyl-carrierprotein- <-> H+ + NADPH + 3-oxohexadecanoyl-acp in the cytosol. (3R)-3-Hydroxypalmitoyl-[acyl-carrier-protein]:NADP+ oxidoreductase (EC 2.3.1.86), encoded by OCPOBL_15085 or OCPOBL_15240 or OCPOBL_21570 or OCPOBL_27065.
- NADP + D-3-Hydroxyhexanoyl-[acp] <-> H+ + NADPH + 3-Oxohexanoyl-[acp] in the cytosol. (3R)-3-Hydroxyhexanoyl-[acyl-carrier-protein]:NADP+ oxidoreductase (EC 2.3.1.86), encoded by OCPOBL_15085 or OCPOBL_15240 or OCPOBL_21570 or OCPOBL_27065.
- NADP + (R)-3-Hydroxybutanoyl-[acyl-carrier protein] <-> H+ + NADPH + Acetoacetyl-ACP in the cytosol. (3R)-3-Hydroxybutanoyl-[acyl-carrier protein]:NADP+ oxidoreductase (EC 2.3.1.86), encoded by OCPOBL_15085 or OCPOBL_15240 or OCPOBL_21570 or OCPOBL_27065.
- NADP + D-3-Hydroxydodecanoyl-[acp] <-> H+ + NADPH + 3-oxododecanoyl-acp in the cytosol. (3R)-3-Hydroxydodecanoyl-[acyl-carrier-protein]:NADP+ oxidoreductase (EC 2.3.1.86), encoded by OCPOBL_15085 or OCPOBL_15240 or OCPOBL_21570 or OCPOBL_27065.
- NADP + (R)-3-Hydroxyoctanoyl-[acyl-carrier protein] <-> H+ + NADPH + 3-oxooctanoyl-acp in the cytosol. (3R)-3-Hydroxyoctanoyl-[acyl-carrier-protein]:NADP+ oxidoreductase (EC 2.3.1.86), encoded by OCPOBL_15085 or OCPOBL_15240 or OCPOBL_21570 or OCPOBL_27065.
- NADP + HMA <-> H+ + NADPH + 3-oxotetradecanoyl-acp in the cytosol. (3R)-3-Hydroxytetradecanoyl-[acyl-carrier-protein]:NADP+ oxidoreductase (EC 2.3.1.86), encoded by OCPOBL_15085 or OCPOBL_15240 or OCPOBL_21570 or OCPOBL_27065.
- H+ + Octanoyl-ACP + Malonyl-acyl-carrierprotein- -> CO2 + 3-oxodecanoyl-acp + ACP in the cytosol. Octanoyl-[acyl-carrier protein]:malonyl-[acyl-carrier-protein] C-acyltransferase (decarboxylating) (EC 2.3.1.179, 2.3.1.41), encoded by OCPOBL_03330 or OCPOBL_12785 or OCPOBL_15085 or OCPOBL_27065.
- H+ + NADPH + 3-oxodecanoyl-acp -> NADP + (R)-3-Hydroxydecanoyl-[acyl-carrier protein] in the cytosol. (3R)-3-Hydroxydecanoyl-[acyl-carrier-protein]:NADP+ oxidoreductase (EC 2.3.1.86), encoded by OCPOBL_15085 or OCPOBL_15240 or OCPOBL_21570 or OCPOBL_27065.
- H+ + Myristoyl-ACP + Malonyl-acyl-carrierprotein- -> CO2 + 3-oxohexadecanoyl-acp + ACP in the cytosol. Tetradecanoyl-[acyl-carrier protein]:malonyl-[acyl-carrier-protein] C-acyltransferase (decarboxylating) (EC 2.3.1.179, 2.3.1.41), encoded by OCPOBL_03330 or OCPOBL_12785 or OCPOBL_15085 or OCPOBL_27065.
- H+ + Dodecanoyl-ACP + Malonyl-acyl-carrierprotein- -> CO2 + 3-oxotetradecanoyl-acp + ACP in the cytosol. dodecanoyl-[acyl-carrier-protein]:malonyl-[acyl-carrier-protein] C-acyltransferase (decarboxylating) (EC 2.3.1.179, 2.3.1.41), encoded by OCPOBL_03330 or OCPOBL_12785 or OCPOBL_15085 or OCPOBL_27065.
- H+ + Butyryl-ACP + Malonyl-acyl-carrierprotein- -> CO2 + 3-Oxohexanoyl-[acp] + ACP in the cytosol. butyryl-[acyl-carrier protein]:malonyl-[acyl-carrier-protein] C-acyltransferase (decarboxylating) (EC 2.3.1.179, 2.3.1.41), encoded by OCPOBL_03330 or OCPOBL_12785 or OCPOBL_15085 or OCPOBL_27065.
- H+ + Malonyl-acyl-carrierprotein- + Acetyl-ACP -> CO2 + Acetoacetyl-ACP + ACP in the cytosol. Acyl-[acyl-carrier-protein]:malonyl-[acyl-carrier-protein] C-acyltransferase (decarboxylating) (EC 2.3.1.179, 2.3.1.41), encoded by OCPOBL_03330 or OCPOBL_12785 or OCPOBL_15085 or OCPOBL_27065.
- H+ + Decanoyl-ACP + Malonyl-acyl-carrierprotein- -> CO2 + 3-oxododecanoyl-acp + ACP in the cytosol. Decanoyl-[acyl-carrier protein]:malonyl-[acyl-carrier-protein] C-acyltransferase (decarboxylating) (EC 2.3.1.179, 2.3.1.41), encoded by OCPOBL_03330 or OCPOBL_12785 or OCPOBL_15085 or OCPOBL_27065.
- H+ + Hexanoyl-ACP + Malonyl-acyl-carrierprotein- -> CO2 + 3-oxooctanoyl-acp + ACP in the cytosol. hexanoyl-[acyl-carrier protein]:malonyl-[acyl-carrier-protein] C-acyltransferase (decarboxylating) (EC 2.3.1.179, 2.3.1.41), encoded by OCPOBL_03330 or OCPOBL_12785 or OCPOBL_15085 or OCPOBL_27065.
- H2O + Dodecanoyl-ACP -> H+ + ACP + ddca in the cytosol. Dodecanoyl-[acyl-carrier-protein] hydrolase (EC 3.1.2.21), encoded by OCPOBL_13920 or OCPOBL_17075 or OCPOBL_28505.
- H+ + NADPH + 3-oxo-cis-dodec-5-enoyl-[acyl-carrier protein] <-> NADP + (R)-3-hydroxy-cis-dodec-5-enoyl-[acyl-carrier protein] in the cytosol. 3-oxoacyl-[acyl-carrier-protein] reductase (n-C12:1) (EC 1.1.1.100), encoded by OCPOBL_15240 or OCPOBL_21570.
- H+ + NADPH + 3-oxo-cis-myristol-7-eoyl-[acyl-carrier protein] <-> NADP + (R)-3-hydroxy-cis-myristol-7-eoyl-[acyl-carrier protein] in the cytosol. 3-oxoacyl-[acyl-carrier-protein] reductase (n-C14:1) (EC 1.1.1.100), encoded by OCPOBL_15240 or OCPOBL_21570.
- H+ + NADPH + 3-oxo-cis-palm-9-eoyl-[acyl-carrier protein] <-> NADP + (R)-3-hydroxy-cis-palm-9-eoyl-[acyl-carrier protein] in the cytosol. 3-oxoacyl-[acyl-carrier-protein] reductase (n-C16:1) (EC 1.1.1.100), encoded by OCPOBL_15240 or OCPOBL_21570.
- H+ + NADPH + 3-Oxooctadecanoyl-[acyl-carrier protein] <-> NADP + R-3-Hydroxyoctadecanoyl-acyl-carrierprotein- in the cytosol. 3-oxoacyl-[acyl-carrier-protein] reductase (n-C18:0) (EC 1.1.1.100), encoded by OCPOBL_15240 or OCPOBL_21570.
- H+ + NADPH + 3-oxo-cis-vacc-11-enoyl-[acyl-carrier protein] <-> NADP + (R)-3-hydroxy-cis-vacc-11-enoyl-[acyl-carrier protein] in the cytosol. 3-oxoacyl-[acyl-carrier-protein] reductase (n-C18:1) (EC 1.1.1.100), encoded by OCPOBL_15240 or OCPOBL_21570.
- H2O + Decanoyl-ACP -> H+ + ACP + Decanoate in the cytosol. fatty-acyl-ACP hydrolase (EC 3.1.2.14), no gene assigned.
- H2O + Myristoyl-ACP -> H+ + ACP + Myristic acid in the cytosol. fatty-acyl-ACP hydrolase (EC 3.1.2.14), no gene assigned.
- H2O + Octanoyl-ACP -> H+ + ACP + octanoate in the cytosol. fatty-acyl-ACP hydrolase (EC 3.1.2.14), no gene assigned.
- H2O + Octadecanoyl-ACP -> H+ + ACP + ocdca in the cytosol. fatty-acyl-ACP hydrolase (EC 3.1.2.14), no gene assigned.
- H2O + Stearoyl-[acyl-carrier protein] -> H+ + ACP + ocdca in the cytosol. RXN-9548 (EC 3.1.2.14), no gene assigned.

Genes: OCPOBL_15085, OCPOBL_15240, OCPOBL_21570, OCPOBL_27065, OCPOBL_03330, OCPOBL_12785, OCPOBL_13920, OCPOBL_17075, OCPOBL_28505